Biosynthesis of type II polyketide products in Dechloromonas aromatica (strain RCB)
Subsystem of Path2Models BMID000000141399, a genome-scale metabolic model of Dechloromonas aromatica (strain RCB). It holds 1 reaction and 2 genes.
The model assigns no subsystems; reactions are grouped by the KEGG pathway of their KEGG reaction, so a group may be only a fragment of its pathway. Arrows are two-way because the pipeline did not curate directions.

1. FMNH2:NAD+ oxidoreductase, EC 1.5.1.-, 1.5.1.29, 1.5.1.39, 1.5.1.41, 1.5.1.42
   2 H(+) + NADH(2-) + flavin mononucleotide <=> FMNH2 + NAD(+)  (intracellular)
   Genes: MetaCyc_GI5B_374_MONOMER or MetaCyc_GI5B_1137_MONOMER